Uptake reactions (Other) in Aspergillus
Subsystem of panAsp_v3 (panAsp-GEM), a genome-scale metabolic model of Aspergillus. It holds 4 reactions.

Boundary reactions, extracellular, enters the system: NH3; oxygen; phosphate; sulfite.